Cardiolipin Biosynthesis CL(18:1(9Z)/16:0/22:5(7Z,10Z,13Z,16Z,19Z)/22:5(4Z,7Z,10Z,13Z,16Z)) (SMP0079115, PW080131)

Organism: Bos taurus
Category: Metabolic

Description
Cardiolipin (CL) is an important component of the inner mitochondrial membrane where it constitutes about 20% of the total lipid composition. It is essential for the optimal function of numerous enzymes that are involved in mitochondrial energy metabolism. (Wikipedia) Cardiolipin biosynthesis occurs mainly in the mitochondria, but there also exists an alternative synthesis route for CDP-diacylglycerol that takes place in the endoplasmic reticulum. This second route may supplement this pathway. All membrane-localized enzymes are coloured dark green in the image. First, dihydroxyacetone phosphate (or glycerone phosphate) from glycolysis is used by the cytosolic enzyme glycerol-3-phosphate dehydrogenase [NAD(+)] to synthesize sn-glycerol 3-phosphate. Second, the mitochondrial outer membrane enzyme glycerol-3-phosphate acyltransferase esterifies an acyl-group to the sn-1 position of sn-glycerol 3-phosphate to form 1-acyl-sn-glycerol 3-phosphate (lysophosphatidic acid or LPA). Third, the enzyme 1-acyl-sn-glycerol-3-phosphate acyltransferase converts LPA into phosphatidic acid (PA or 1,2-diacyl-sn-glycerol 3-phosphate) by esterifying an acyl-group to the sn-2 position of the glycerol backbone. PA is then transferred to the inner mitochondrial membrane to continue cardiolipin synthesis. Fourth, magnesium-dependent phosphatidate cytidylyltransferase catalyzes the conversion of PA into CDP-diacylglycerol. Fifth, CDP-diacylglycerol--glycerol-3-phosphate 3-phosphatidyltransferase synthesizes phosphatidylglycerophosphate (PGP). Sixth, phosphatidylglycerophosphatase and protein-tyrosine phosphatase dephosphorylates PGP to form phosphatidylglycerol (PG). Last, cardiolipin synthase catalyzes the synthesis of cardiolipin by transferring a phosphatidyl group from a second CDP-diacylglycerol to PG. It requires a divalent metal cation cofactor.

Proteins
Glycerol-3-phosphate dehydrogenase [NAD(+)], cytoplasmic (GPD1, Q5EA88); Phosphatidate cytidylyltransferase 2 (CDS2, A0JNC1); Dihydroxyacetone phosphate acyltransferase (GNPAT, A4IF87); CDP-diacylglycerol--glycerol-3-phosphate 3-phosphatidyltransferase, mitochondrial (PGS1, Q2KJ28); CRLS1 protein (CRLS1, A5PJS7); Protein tyrosine phosphatase, mitochondrial 1 (PTPMT1, Q2NKZ7); 1-acyl-sn-glycerol-3-phosphate acyltransferase delta (AGPAT4, Q5E9R2)

Metabolites
CDP-DG(18:1(9Z)/16:0); CDP-DG(22:5(7Z,10Z,13Z,16Z,19Z)/22:5(4Z,7Z,10Z,13Z,16Z)); CL(18:1(9Z)/16:0/22:5(7Z,10Z,13Z,16Z,19Z)/22:5(4Z,7Z,10Z,13Z,16Z)); Coenzyme A; Cytidine monophosphate; Cytidine triphosphate; Dihydroxyacetone phosphate; Glycerol 3-phosphate; Hydrogen Ion; LPA(18:1(9Z)/0:0); NAD; NADH; Oleoyl-CoA; PA(18:1(9Z)/16:0); PG(18:1(9Z)/16:0); PGP(18:1(9Z)/16:0); Palmityl-CoA; Phosphate; Pyrophosphate; Water

Reactions and transport
1. NADH + Dihydroxyacetone phosphate + Hydrogen Ion => NAD + Glycerol 3-phosphate; catalysed by Glycerol-3-phosphate dehydrogenase [NAD(+)], cytoplasmic (GPD1)
2. Oleoyl-CoA + Glycerol 3-phosphate => Coenzyme A + LPA(18:1(9Z)/0:0); catalysed by Dihydroxyacetone phosphate acyltransferase (GNPAT)
3. LPA(18:1(9Z)/0:0) + Palmityl-CoA => Coenzyme A + PA(18:1(9Z)/16:0); catalysed by 1-acyl-sn-glycerol-3-phosphate acyltransferase delta (AGPAT4)
4. Transport: PA(18:1(9Z)/16:0) [Mitochondrial Outer Membrane] => PA(18:1(9Z)/16:0) [Mitochondrial Inner Membrane]
5. PA(18:1(9Z)/16:0) + Cytidine triphosphate => CDP-DG(18:1(9Z)/16:0) + Pyrophosphate; catalysed by Phosphatidate cytidylyltransferase 2 (CDS2); EC 2.7.7.41
6. CDP-DG(18:1(9Z)/16:0) + Glycerol 3-phosphate => Cytidine monophosphate + PGP(18:1(9Z)/16:0); catalysed by CDP-diacylglycerol--glycerol-3-phosphate 3-phosphatidyltransferase, mitochondrial (PGS1); EC 2.7.8.5
7. PGP(18:1(9Z)/16:0) + Water => PG(18:1(9Z)/16:0) + Phosphate; catalysed by Protein tyrosine phosphatase, mitochondrial 1 (PTPMT1)
8. CDP-DG(22:5(7Z,10Z,13Z,16Z,19Z)/22:5(4Z,7Z,10Z,13Z,16Z)) + PG(18:1(9Z)/16:0) => Cytidine monophosphate + CL(18:1(9Z)/16:0/22:5(7Z,10Z,13Z,16Z,19Z)/22:5(4Z,7Z,10Z,13Z,16Z)); catalysed by CRLS1 protein (CRLS1)

Linked pathways
Glycolysis via Dihydroxyacetone phosphate